One subsystem of AGORA2 Escherichia coli DEC14C, a genome-scale metabolic model of Escherichia coli DEC14C, version 2.01: 29 reactions and 41 genes.

- L-homoserine + Succinyl-CoA => CoA + O-Succinyl-L-homoserine in the cytosol. homoserine O-succinyltransferase (EC 2.3.1.46), encoded by 868203.3.4727.peg. MetaNetX MNXR3051.
- L-cysteine + O-Succinyl-L-homoserine <=> L-cystathionine + H+ + Succinate in the cytosol. O-succinylhomoserine lyase reversible (EC 4.2.99.9), encoded by BD97_RS02360 or WP_001297633.1. MetaNetX MNXR15065.
- L-cystathionine + H2O => L-homocysteine + Ammonium + Pyruvate in the cytosol. cystathionine b-lyase (EC 4.4.1.8), encoded by 868203.3.3570_18.peg. MetaNetX MNXR93712.
- L-homocysteine + L-serine => L-cystathionine + H2O in the cytosol. Cystathionine Beta-Synthase (EC 4.2.1.22), encoded by 868203.3.2856_5.peg or 868203.3.2863_7.peg. Rhea 10115; KEGG R01290; MetaNetX MNXR97019.
- 5-Methyltetrahydrofolate + L-homocysteine => H+ + L-methionine + 5,6,7,8-Tetrahydrofolate in the cytosol. Methionine Synthase (EC 2.1.1.13), encoded by 868203.3.4735.peg. Rhea 11175; KEGG R00946; MetaNetX MNXR101481.
- ATP + H2O + L-methionine => S-Adenosyl-L-methionine + phosphate + Diphosphate in the cytosol. Methionine Adenosyltransferase (EC 2.5.1.6), encoded by BD97_RS07975. Rhea 21083; KEGG R00177; MetaNetX MNXR101407.
- 5 Methyltetrahydropteroyltri L glutamate + S-Adenosyl-L-homocysteine + H+ <=> S-Adenosyl-L-methionine + Tetrahydropteroyltri L glutamate in the cytosol. Methyltransferase (EC 2.1.1.-), encoded by BD97_RS03160. MetaNetX MNXR29256.
- S-Adenosyl-L-methionine + (S)-Coclaurine <=> S-Adenosyl-L-homocysteine + H+ + (S)-N-Methylcoclaurine in the cytosol. S-adenosyl-L-methionine:(S)-coclaurine-N-methyltransferase, encoded by WP_001286568.1 or BD97_RS15210.
- S-Adenosyl-L-homocysteine + H2O <=> Adenine + S-Ribosyl-L-homocysteine in the cytosol. S-adenosylhomocysteine nucleosidase reversible (EC 3.2.2.9), encoded by BD97_RS21890 and BD97_RS21890. MetaNetX MNXR579.
- S-Ribosyl-L-homocysteine => 4,5-dihydroxy-2,3-pentanedione + L-homocysteine in the cytosol. S-ribosylhomocysteine cleavage enzyme (EC 4.4.1.21), encoded by WP_001130210.1 or BD97_RS09260. MetaNetX MNXR4623.
- 5 Methyltetrahydropteroyltri L glutamate + L-homocysteine => L-methionine + Tetrahydropteroyltri L glutamate in the cytosol. 5 methyltetrahydropteroyltriglutamate homocysteine S methyltransferase (EC 2.1.1.14), encoded by 868203.3.4496_18.peg. MetaNetX MNXR7613.
- H2O + L-methionine => 2-Oxobutanoate + Methanethiol + Ammonium in the cytosol. methionine g lyase (EC 4.4.1.11), encoded by BD97_RS12865. MetaNetX MNXR83302.
- H2O + O-Succinyl-L-homoserine <=> 2-Oxobutanoate + H+ + Ammonium + Succinate in the cytosol. O-succinylhomoserine lyase (elimination), reversible (EC 4.2.99.9), encoded by BD97_RS02360 or WP_001297633.1. MetaNetX MNXR84197.
- L-methionine <=> 2-Aminobut-2-enoate + Methanethiol in the cytosol. L-methionine methanethiol-lyase, encoded by BD97_RS12865.
- L-Methionine Sulfoxide + Reduced thioredoxin <=> H2O + L-methionine + Oxidized thioredoxin in the cytosol. L-methionine-S-oxide reductase, reversible (EC 1.8.4.13, 1.8.4.14), encoded by BD97_RS00790. MetaNetX MNXR83306.
- O-Acetyl-L-serine + Reduced thioredoxin + thiosulfate(2-) <=> Acetate + L-cysteine + H+ + Sulfite + Oxidized thioredoxin in the cytosol. cysteine synthase (Thiosulfate) (EC 2.5.1.47), encoded by BD97_RS10460. MetaNetX MNXR82091.
- L-cysteine + H2O => Hydrogen sulfide + Ammonium + Pyruvate in the cytosol. Cysteine Desulfhydrase (EC 4.4.1.1), encoded by BD97_RS07315 or WP_000763931.1. MetaNetX MNXR82085.
- O-Acetyl-L-serine + Hydrogen sulfide => Acetate + L-cysteine + H+ in the cytosol. cysteine synthase (EC 2.5.1.47), encoded by 868203.3.2856_5.peg or 868203.3.2863_7.peg. MetaNetX MNXR30965.
- 2-Oxoglutarate + L-cysteine <=> L-glutamate + 3-mercaptopyruvate in the cytosol. Cysteine Transaminase (EC 2.6.1.1, 2.6.1.3), encoded by WP_000612044.1. KEGG R00896; MetaNetX MNXR96990.
- 2-keto-4-methylthiobutyrate + L-glutamate => 2-Oxoglutarate + L-methionine in the cytosol. 2-keto-4-methylthiobutyrate transamination (EC 2.6.1.5, 2.6.1.57), encoded by BD97_RS19640. KEGG R07396; MetaNetX MNXR95923.
- 3-mercaptopyruvate + Sulfite => Pyruvate + thiosulfate(2-) in the cytosol. 3-Mercaptopyruvate:Cyanide Sulfurtransferase (EC 2.8.1.2), encoded by WP_000951213.1 or BD97_RS18835. Rhea 21743; KEGG R03105.
- 3-Sulfolactate <=> H+ + Pyruvate + Sulfite in the cytosol. 3-sulfolactate bisulfite-lyase, encoded by BD97_RS14465 or WP_001237796.1.
- 3-Mercaptolactate + NAD+ <=> H+ + 3-mercaptopyruvate + NADH in the cytosol. 3-Mercaptolactate:NAD+ Oxidoreductase (EC 1.1.1.27), encoded by BD97_RS04505. MetaNetX MNXR69411.
- hydrogen cyanide + 3-mercaptopyruvate => H+ + Pyruvate + thiocyanate in the cytosol. 3-Mercaptopyruvate Sulfurtransferase (EC 2.8.1.2), encoded by BD97_RS18835 or WP_000951213.1. KEGG R03106; MetaNetX MNXR101422.
- O-Acetyl-L-homoserine + L-cysteine => Acetate + L-cystathionine + H+ in the cytosol. O-Acetyl-L-homoserine succinate-lyase (adding cysteine) (EC 2.5.1.48), encoded by 868203.3.4659.peg. MetaNetX MNXR79604.
- 3 S-Adenosyl-L-methionine <=> 3 5-Methylthioadenosine + 4 H+ + Nicotianamine in the cytosol. S-adenosyl-L-methionine:S-adenosyl-L-methionine 3-amino-3-carboxypropyltransferase, encoded by BD97_RS10460.
- Phosphoadenosine phosphosulfate + Reduced thioredoxin => 2 H+ + adenosine 3,5-bismonophosphate(4-) + Sulfite + Oxidized thioredoxin in the cytosol. RE3009C, encoded by (BD97_RS08855 and unknown gene) or (WP_000213028.1 or WP_000534648.1 or WP_000526492.1). MetaNetX MNXR83571.
- Acetyl-CoA + L-serine => O-Acetyl-L-serine + CoA in the cytosol. Serine acetyltransferase (EC 2.3.1.30), encoded by 868203.3.114_1.peg or 868203.3.17_1.peg or 868203.3.4200_1.peg or 868203.3.468_4.peg. MetaNetX MNXR4808.
- L-serine => Ammonium + Pyruvate in the cytosol. L-Serine Ammonia-Lyase Ec:4.3.1.17, encoded by WP_000624298.1 or WP_000622119.1 or ((BD97_RS08725 or BD97_RS06840 or BD97_RS13475) and (BD97_RS06840 or BD97_RS08725 or BD97_RS13475)). MetaNetX MNXR84190.

Subsystem: Methionine and cysteine metabolism